Reactions with no subsystem in an organism or community that the file does not name (part 78 of 494)
Subsystem of ME_matrix_GlcAer_WT (opencobra/cobratoolbox), a genome-scale metabolic model of an organism or community that the file does not name. It holds 61636 reactions.

- 360 H2O + rib_70_elo1_b0907_1_cplx -> 360 EF-G.GDP + 360 EF-Tu.GDP + 33 ala1_tRNA + 8 ala2_tRNA + 15 arg1_tRNA + argX_tRNA + 20 asn1_tRNA + 25 asp1_tRNA + 4 cysT_tRNA + fmet_tRNA + 7 gln1_tRNA + 4 gln2_tRNA + 19 glu1_tRNA + 26 gly1_tRNA + glyT_tRNA + glyU_tRNA + 720 H+ + 6 hisR_tRNA + 19 ile1_tRNA + 12 leu1_tRNA + 3 leu2_tRNA + 11 leuU_tRNA + 3 leuW_tRNA + leuZ_tRNA + 20 lys1_tRNA + 10 met1_tRNA + 1805 mg2 + 18 phe1_tRNA + 720 Phosphate + 11 pro1_tRNA + pro2_tRNA + proL_tRNA + 2 proM_tRNA + rib_70_elo2_b0907_1_cplx + 4 ser1_tRNA + 6 ser2_tRNA + 3 ser3_tRNA + serT_tRNA + 6 serV_tRNA + 4 thr1_tRNA + thr2_tRNA + 4 thr3_tRNA + 3 thrU_tRNA + 5 trpT_tRNA + 13 tyr1_tRNA + 14 val1_tRNA + 7 val2_tRNA + 7 val3_tRNA. tl_elo_b0907_1_rib2, no gene assigned.
- 7581 EF-G.GTP + 693 EF-Tu.GTP.ala1-tRNA + 168 EF-Tu.GTP.ala2-tRNA + 315 EF-Tu.GTP.arg1-tRNA + 21 EF-Tu.GTP.argX-tRNA + 420 EF-Tu.GTP.asn1-tRNA + 525 EF-Tu.GTP.asp1-tRNA + 84 EF-Tu.GTP.cysT-tRNA + 147 EF-Tu.GTP.gln1-tRNA + 84 EF-Tu.GTP.gln2-tRNA + 399 EF-Tu.GTP.glu1-tRNA + 567 EF-Tu.GTP.gly1-tRNA + 21 EF-Tu.GTP.glyT-tRNA + 21 EF-Tu.GTP.glyU-tRNA + 126 EF-Tu.GTP.hisR-tRNA + 399 EF-Tu.GTP.ile1-tRNA + 252 EF-Tu.GTP.leu1-tRNA + 63 EF-Tu.GTP.leu2-tRNA + 231 EF-Tu.GTP.leuU-tRNA + 63 EF-Tu.GTP.leuW-tRNA + 21 EF-Tu.GTP.leuZ-tRNA + 420 EF-Tu.GTP.lys1-tRNA + 210 EF-Tu.GTP.met1-tRNA + 378 EF-Tu.GTP.phe1-tRNA + 231 EF-Tu.GTP.pro1-tRNA + 21 EF-Tu.GTP.pro2-tRNA + 21 EF-Tu.GTP.proL-tRNA + 42 EF-Tu.GTP.proM-tRNA + 84 EF-Tu.GTP.ser1-tRNA + 126 EF-Tu.GTP.ser2-tRNA + 63 EF-Tu.GTP.ser3-tRNA + 21 EF-Tu.GTP.serT-tRNA + 126 EF-Tu.GTP.serV-tRNA + 84 EF-Tu.GTP.thr1-tRNA + 21 EF-Tu.GTP.thr2-tRNA + 84 EF-Tu.GTP.thr3-tRNA + 63 EF-Tu.GTP.thrU-tRNA + 105 EF-Tu.GTP.trpT-tRNA + 273 EF-Tu.GTP.tyr1-tRNA + 294 EF-Tu.GTP.val1-tRNA + 147 EF-Tu.GTP.val2-tRNA + 147 EF-Tu.GTP.val3-tRNA + 37905 mg2 + rib_ini_b0907_21 -> rib_70_elo1_b0907_21_cplx. tl_elo_b0907_21_rib1, no gene assigned.
- 7560 H2O + rib_70_elo1_b0907_21_cplx -> 7560 EF-G.GDP + 7560 EF-Tu.GDP + 693 ala1_tRNA + 168 ala2_tRNA + 315 arg1_tRNA + 21 argX_tRNA + 420 asn1_tRNA + 525 asp1_tRNA + 84 cysT_tRNA + 21 fmet_tRNA + 147 gln1_tRNA + 84 gln2_tRNA + 399 glu1_tRNA + 546 gly1_tRNA + 21 glyT_tRNA + 21 glyU_tRNA + 15120 H+ + 126 hisR_tRNA + 399 ile1_tRNA + 252 leu1_tRNA + 63 leu2_tRNA + 231 leuU_tRNA + 63 leuW_tRNA + 21 leuZ_tRNA + 420 lys1_tRNA + 210 met1_tRNA + 37905 mg2 + 378 phe1_tRNA + 15120 Phosphate + 231 pro1_tRNA + 21 pro2_tRNA + 21 proL_tRNA + 42 proM_tRNA + rib_70_elo2_b0907_21_cplx + 84 ser1_tRNA + 126 ser2_tRNA + 63 ser3_tRNA + 21 serT_tRNA + 126 serV_tRNA + 84 thr1_tRNA + 21 thr2_tRNA + 84 thr3_tRNA + 63 thrU_tRNA + 105 trpT_tRNA + 273 tyr1_tRNA + 294 val1_tRNA + 147 val2_tRNA + 147 val3_tRNA. tl_elo_b0907_21_rib2, no gene assigned.
- 5112 EF-G.GTP + 468 EF-Tu.GTP.ala1-tRNA + 84 EF-Tu.GTP.ala2-tRNA + 228 EF-Tu.GTP.arg1-tRNA + 24 EF-Tu.GTP.argX-tRNA + 216 EF-Tu.GTP.asn1-tRNA + 312 EF-Tu.GTP.asp1-tRNA + 72 EF-Tu.GTP.cysT-tRNA + 84 EF-Tu.GTP.gln1-tRNA + 60 EF-Tu.GTP.gln2-tRNA + 264 EF-Tu.GTP.glu1-tRNA + 372 EF-Tu.GTP.gly1-tRNA + 24 EF-Tu.GTP.glyT-tRNA + 48 EF-Tu.GTP.glyU-tRNA + 96 EF-Tu.GTP.hisR-tRNA + 312 EF-Tu.GTP.ile1-tRNA + 312 EF-Tu.GTP.leu1-tRNA + 60 EF-Tu.GTP.leu2-tRNA + 84 EF-Tu.GTP.leuU-tRNA + 120 EF-Tu.GTP.leuZ-tRNA + 204 EF-Tu.GTP.lys1-tRNA + 156 EF-Tu.GTP.met1-tRNA + 156 EF-Tu.GTP.phe1-tRNA + 108 EF-Tu.GTP.pro1-tRNA + 48 EF-Tu.GTP.pro2-tRNA + 36 EF-Tu.GTP.proL-tRNA + 24 EF-Tu.GTP.proM-tRNA + 60 EF-Tu.GTP.ser1-tRNA + 72 EF-Tu.GTP.ser2-tRNA + 24 EF-Tu.GTP.ser3-tRNA + 24 EF-Tu.GTP.serT-tRNA + 84 EF-Tu.GTP.serV-tRNA + 108 EF-Tu.GTP.thr1-tRNA + 84 EF-Tu.GTP.thr2-tRNA + 132 EF-Tu.GTP.thr3-tRNA + 84 EF-Tu.GTP.thrU-tRNA + 24 EF-Tu.GTP.trpT-tRNA + 156 EF-Tu.GTP.tyr1-tRNA + 156 EF-Tu.GTP.val1-tRNA + 48 EF-Tu.GTP.val2-tRNA + 84 EF-Tu.GTP.val3-tRNA + 25560 mg2 + rib_ini_b0908_12 -> rib_70_elo1_b0908_12_cplx. tl_elo_b0908_12_rib1, no gene assigned.
- 5100 H2O + rib_70_elo1_b0908_12_cplx -> 5100 EF-G.GDP + 5100 EF-Tu.GDP + 468 ala1_tRNA + 72 ala2_tRNA + 228 arg1_tRNA + 24 argX_tRNA + 216 asn1_tRNA + 312 asp1_tRNA + 72 cysT_tRNA + 12 fmet_tRNA + 84 gln1_tRNA + 60 gln2_tRNA + 264 glu1_tRNA + 372 gly1_tRNA + 24 glyT_tRNA + 48 glyU_tRNA + 10200 H+ + 96 hisR_tRNA + 312 ile1_tRNA + 312 leu1_tRNA + 60 leu2_tRNA + 84 leuU_tRNA + 120 leuZ_tRNA + 204 lys1_tRNA + 156 met1_tRNA + 25560 mg2 + 156 phe1_tRNA + 10200 Phosphate + 108 pro1_tRNA + 48 pro2_tRNA + 36 proL_tRNA + 24 proM_tRNA + rib_70_elo2_b0908_12_cplx + 60 ser1_tRNA + 72 ser2_tRNA + 24 ser3_tRNA + 24 serT_tRNA + 84 serV_tRNA + 108 thr1_tRNA + 84 thr2_tRNA + 132 thr3_tRNA + 84 thrU_tRNA + 24 trpT_tRNA + 156 tyr1_tRNA + 156 val1_tRNA + 48 val2_tRNA + 84 val3_tRNA. tl_elo_b0908_12_rib2, no gene assigned.
- 426 EF-G.GTP + 39 EF-Tu.GTP.ala1-tRNA + 7 EF-Tu.GTP.ala2-tRNA + 19 EF-Tu.GTP.arg1-tRNA + 2 EF-Tu.GTP.argX-tRNA + 18 EF-Tu.GTP.asn1-tRNA + 26 EF-Tu.GTP.asp1-tRNA + 6 EF-Tu.GTP.cysT-tRNA + 7 EF-Tu.GTP.gln1-tRNA + 5 EF-Tu.GTP.gln2-tRNA + 22 EF-Tu.GTP.glu1-tRNA + 31 EF-Tu.GTP.gly1-tRNA + 2 EF-Tu.GTP.glyT-tRNA + 4 EF-Tu.GTP.glyU-tRNA + 8 EF-Tu.GTP.hisR-tRNA + 26 EF-Tu.GTP.ile1-tRNA + 26 EF-Tu.GTP.leu1-tRNA + 5 EF-Tu.GTP.leu2-tRNA + 7 EF-Tu.GTP.leuU-tRNA + 10 EF-Tu.GTP.leuZ-tRNA + 17 EF-Tu.GTP.lys1-tRNA + 13 EF-Tu.GTP.met1-tRNA + 13 EF-Tu.GTP.phe1-tRNA + 9 EF-Tu.GTP.pro1-tRNA + 4 EF-Tu.GTP.pro2-tRNA + 3 EF-Tu.GTP.proL-tRNA + 2 EF-Tu.GTP.proM-tRNA + 5 EF-Tu.GTP.ser1-tRNA + 6 EF-Tu.GTP.ser2-tRNA + 2 EF-Tu.GTP.ser3-tRNA + 2 EF-Tu.GTP.serT-tRNA + 7 EF-Tu.GTP.serV-tRNA + 9 EF-Tu.GTP.thr1-tRNA + 7 EF-Tu.GTP.thr2-tRNA + 11 EF-Tu.GTP.thr3-tRNA + 7 EF-Tu.GTP.thrU-tRNA + 2 EF-Tu.GTP.trpT-tRNA + 13 EF-Tu.GTP.tyr1-tRNA + 13 EF-Tu.GTP.val1-tRNA + 4 EF-Tu.GTP.val2-tRNA + 7 EF-Tu.GTP.val3-tRNA + 2130 mg2 + rib_ini_b0908_1 -> rib_70_elo1_b0908_1_cplx. tl_elo_b0908_1_rib1, no gene assigned.
- 425 H2O + rib_70_elo1_b0908_1_cplx -> 425 EF-G.GDP + 425 EF-Tu.GDP + 39 ala1_tRNA + 6 ala2_tRNA + 19 arg1_tRNA + 2 argX_tRNA + 18 asn1_tRNA + 26 asp1_tRNA + 6 cysT_tRNA + fmet_tRNA + 7 gln1_tRNA + 5 gln2_tRNA + 22 glu1_tRNA + 31 gly1_tRNA + 2 glyT_tRNA + 4 glyU_tRNA + 850 H+ + 8 hisR_tRNA + 26 ile1_tRNA + 26 leu1_tRNA + 5 leu2_tRNA + 7 leuU_tRNA + 10 leuZ_tRNA + 17 lys1_tRNA + 13 met1_tRNA + 2130 mg2 + 13 phe1_tRNA + 850 Phosphate + 9 pro1_tRNA + 4 pro2_tRNA + 3 proL_tRNA + 2 proM_tRNA + rib_70_elo2_b0908_1_cplx + 5 ser1_tRNA + 6 ser2_tRNA + 2 ser3_tRNA + 2 serT_tRNA + 7 serV_tRNA + 9 thr1_tRNA + 7 thr2_tRNA + 11 thr3_tRNA + 7 thrU_tRNA + 2 trpT_tRNA + 13 tyr1_tRNA + 13 val1_tRNA + 4 val2_tRNA + 7 val3_tRNA. tl_elo_b0908_1_rib2, no gene assigned.
- 10650 EF-G.GTP + 975 EF-Tu.GTP.ala1-tRNA + 175 EF-Tu.GTP.ala2-tRNA + 475 EF-Tu.GTP.arg1-tRNA + 50 EF-Tu.GTP.argX-tRNA + 450 EF-Tu.GTP.asn1-tRNA + 650 EF-Tu.GTP.asp1-tRNA + 150 EF-Tu.GTP.cysT-tRNA + 175 EF-Tu.GTP.gln1-tRNA + 125 EF-Tu.GTP.gln2-tRNA + 550 EF-Tu.GTP.glu1-tRNA + 775 EF-Tu.GTP.gly1-tRNA + 50 EF-Tu.GTP.glyT-tRNA + 100 EF-Tu.GTP.glyU-tRNA + 200 EF-Tu.GTP.hisR-tRNA + 650 EF-Tu.GTP.ile1-tRNA + 650 EF-Tu.GTP.leu1-tRNA + 125 EF-Tu.GTP.leu2-tRNA + 175 EF-Tu.GTP.leuU-tRNA + 250 EF-Tu.GTP.leuZ-tRNA + 425 EF-Tu.GTP.lys1-tRNA + 325 EF-Tu.GTP.met1-tRNA + 325 EF-Tu.GTP.phe1-tRNA + 225 EF-Tu.GTP.pro1-tRNA + 100 EF-Tu.GTP.pro2-tRNA + 75 EF-Tu.GTP.proL-tRNA + 50 EF-Tu.GTP.proM-tRNA + 125 EF-Tu.GTP.ser1-tRNA + 150 EF-Tu.GTP.ser2-tRNA + 50 EF-Tu.GTP.ser3-tRNA + 50 EF-Tu.GTP.serT-tRNA + 175 EF-Tu.GTP.serV-tRNA + 225 EF-Tu.GTP.thr1-tRNA + 175 EF-Tu.GTP.thr2-tRNA + 275 EF-Tu.GTP.thr3-tRNA + 175 EF-Tu.GTP.thrU-tRNA + 50 EF-Tu.GTP.trpT-tRNA + 325 EF-Tu.GTP.tyr1-tRNA + 325 EF-Tu.GTP.val1-tRNA + 100 EF-Tu.GTP.val2-tRNA + 175 EF-Tu.GTP.val3-tRNA + 53250 mg2 + rib_ini_b0908_25 -> rib_70_elo1_b0908_25_cplx. tl_elo_b0908_25_rib1, no gene assigned.
- 10625 H2O + rib_70_elo1_b0908_25_cplx -> 10625 EF-G.GDP + 10625 EF-Tu.GDP + 975 ala1_tRNA + 150 ala2_tRNA + 475 arg1_tRNA + 50 argX_tRNA + 450 asn1_tRNA + 650 asp1_tRNA + 150 cysT_tRNA + 25 fmet_tRNA + 175 gln1_tRNA + 125 gln2_tRNA + 550 glu1_tRNA + 775 gly1_tRNA + 50 glyT_tRNA + 100 glyU_tRNA + 21250 H+ + 200 hisR_tRNA + 650 ile1_tRNA + 650 leu1_tRNA + 125 leu2_tRNA + 175 leuU_tRNA + 250 leuZ_tRNA + 425 lys1_tRNA + 325 met1_tRNA + 53250 mg2 + 325 phe1_tRNA + 21250 Phosphate + 225 pro1_tRNA + 100 pro2_tRNA + 75 proL_tRNA + 50 proM_tRNA + rib_70_elo2_b0908_25_cplx + 125 ser1_tRNA + 150 ser2_tRNA + 50 ser3_tRNA + 50 serT_tRNA + 175 serV_tRNA + 225 thr1_tRNA + 175 thr2_tRNA + 275 thr3_tRNA + 175 thrU_tRNA + 50 trpT_tRNA + 325 tyr1_tRNA + 325 val1_tRNA + 100 val2_tRNA + 175 val3_tRNA. tl_elo_b0908_25_rib2, no gene assigned.
- 2938 EF-G.GTP + 377 EF-Tu.GTP.ala1-tRNA + 65 EF-Tu.GTP.ala2-tRNA + 247 EF-Tu.GTP.arg1-tRNA + 65 EF-Tu.GTP.asn1-tRNA + 195 EF-Tu.GTP.asp1-tRNA + 13 EF-Tu.GTP.cysT-tRNA + 52 EF-Tu.GTP.gln1-tRNA + 65 EF-Tu.GTP.gln2-tRNA + 221 EF-Tu.GTP.glu1-tRNA + 117 EF-Tu.GTP.gly1-tRNA + 13 EF-Tu.GTP.glyT-tRNA + 26 EF-Tu.GTP.glyU-tRNA + 78 EF-Tu.GTP.hisR-tRNA + 143 EF-Tu.GTP.ile1-tRNA + 117 EF-Tu.GTP.leu1-tRNA + 104 EF-Tu.GTP.leu2-tRNA + 52 EF-Tu.GTP.leuU-tRNA + 26 EF-Tu.GTP.leuW-tRNA + 65 EF-Tu.GTP.leuZ-tRNA + 91 EF-Tu.GTP.lys1-tRNA + 39 EF-Tu.GTP.met1-tRNA + 91 EF-Tu.GTP.phe1-tRNA + 39 EF-Tu.GTP.pro1-tRNA + 13 EF-Tu.GTP.pro2-tRNA + 65 EF-Tu.GTP.proM-tRNA + 39 EF-Tu.GTP.ser1-tRNA + 52 EF-Tu.GTP.ser3-tRNA + 13 EF-Tu.GTP.serT-tRNA + 52 EF-Tu.GTP.serV-tRNA + 65 EF-Tu.GTP.thr1-tRNA + 13 EF-Tu.GTP.thr2-tRNA + 26 EF-Tu.GTP.thr3-tRNA + 13 EF-Tu.GTP.trpT-tRNA + 26 EF-Tu.GTP.tyr1-tRNA + 156 EF-Tu.GTP.val1-tRNA + 26 EF-Tu.GTP.val2-tRNA + 78 EF-Tu.GTP.val3-tRNA + 14690 mg2 + rib_ini_b0910_13 -> rib_70_elo1_b0910_13_cplx. tl_elo_b0910_13_rib1, no gene assigned.
- 2925 H2O + rib_70_elo1_b0910_13_cplx -> 2925 EF-G.GDP + 2925 EF-Tu.GDP + 364 ala1_tRNA + 65 ala2_tRNA + 247 arg1_tRNA + 65 asn1_tRNA + 195 asp1_tRNA + 13 cysT_tRNA + 13 fmet_tRNA + 52 gln1_tRNA + 65 gln2_tRNA + 221 glu1_tRNA + 117 gly1_tRNA + 13 glyT_tRNA + 26 glyU_tRNA + 5850 H+ + 78 hisR_tRNA + 143 ile1_tRNA + 117 leu1_tRNA + 104 leu2_tRNA + 52 leuU_tRNA + 26 leuW_tRNA + 65 leuZ_tRNA + 91 lys1_tRNA + 39 met1_tRNA + 14690 mg2 + 91 phe1_tRNA + 5850 Phosphate + 39 pro1_tRNA + 13 pro2_tRNA + 65 proM_tRNA + rib_70_elo2_b0910_13_cplx + 39 ser1_tRNA + 52 ser3_tRNA + 13 serT_tRNA + 52 serV_tRNA + 65 thr1_tRNA + 13 thr2_tRNA + 26 thr3_tRNA + 13 trpT_tRNA + 26 tyr1_tRNA + 156 val1_tRNA + 26 val2_tRNA + 78 val3_tRNA. tl_elo_b0910_13_rib2, no gene assigned.
- 226 EF-G.GTP + 29 EF-Tu.GTP.ala1-tRNA + 5 EF-Tu.GTP.ala2-tRNA + 19 EF-Tu.GTP.arg1-tRNA + 5 EF-Tu.GTP.asn1-tRNA + 15 EF-Tu.GTP.asp1-tRNA + EF-Tu.GTP.cysT-tRNA + 4 EF-Tu.GTP.gln1-tRNA + 5 EF-Tu.GTP.gln2-tRNA + 17 EF-Tu.GTP.glu1-tRNA + 9 EF-Tu.GTP.gly1-tRNA + EF-Tu.GTP.glyT-tRNA + 2 EF-Tu.GTP.glyU-tRNA + 6 EF-Tu.GTP.hisR-tRNA + 11 EF-Tu.GTP.ile1-tRNA + 9 EF-Tu.GTP.leu1-tRNA + 8 EF-Tu.GTP.leu2-tRNA + 4 EF-Tu.GTP.leuU-tRNA + 2 EF-Tu.GTP.leuW-tRNA + 5 EF-Tu.GTP.leuZ-tRNA + 7 EF-Tu.GTP.lys1-tRNA + 3 EF-Tu.GTP.met1-tRNA + 7 EF-Tu.GTP.phe1-tRNA + 3 EF-Tu.GTP.pro1-tRNA + EF-Tu.GTP.pro2-tRNA + 5 EF-Tu.GTP.proM-tRNA + 3 EF-Tu.GTP.ser1-tRNA + 4 EF-Tu.GTP.ser3-tRNA + EF-Tu.GTP.serT-tRNA + 4 EF-Tu.GTP.serV-tRNA + 5 EF-Tu.GTP.thr1-tRNA + EF-Tu.GTP.thr2-tRNA + 2 EF-Tu.GTP.thr3-tRNA + EF-Tu.GTP.trpT-tRNA + 2 EF-Tu.GTP.tyr1-tRNA + 12 EF-Tu.GTP.val1-tRNA + 2 EF-Tu.GTP.val2-tRNA + 6 EF-Tu.GTP.val3-tRNA + 1130 mg2 + rib_ini_b0910_1 -> rib_70_elo1_b0910_1_cplx. tl_elo_b0910_1_rib1, no gene assigned.
- 225 H2O + rib_70_elo1_b0910_1_cplx -> 225 EF-G.GDP + 225 EF-Tu.GDP + 28 ala1_tRNA + 5 ala2_tRNA + 19 arg1_tRNA + 5 asn1_tRNA + 15 asp1_tRNA + cysT_tRNA + fmet_tRNA + 4 gln1_tRNA + 5 gln2_tRNA + 17 glu1_tRNA + 9 gly1_tRNA + glyT_tRNA + 2 glyU_tRNA + 450 H+ + 6 hisR_tRNA + 11 ile1_tRNA + 9 leu1_tRNA + 8 leu2_tRNA + 4 leuU_tRNA + 2 leuW_tRNA + 5 leuZ_tRNA + 7 lys1_tRNA + 3 met1_tRNA + 1130 mg2 + 7 phe1_tRNA + 450 Phosphate + 3 pro1_tRNA + pro2_tRNA + 5 proM_tRNA + rib_70_elo2_b0910_1_cplx + 3 ser1_tRNA + 4 ser3_tRNA + serT_tRNA + 4 serV_tRNA + 5 thr1_tRNA + thr2_tRNA + 2 thr3_tRNA + trpT_tRNA + 2 tyr1_tRNA + 12 val1_tRNA + 2 val2_tRNA + 6 val3_tRNA. tl_elo_b0910_1_rib2, no gene assigned.
- 1356 EF-G.GTP + 174 EF-Tu.GTP.ala1-tRNA + 30 EF-Tu.GTP.ala2-tRNA + 114 EF-Tu.GTP.arg1-tRNA + 30 EF-Tu.GTP.asn1-tRNA + 90 EF-Tu.GTP.asp1-tRNA + 6 EF-Tu.GTP.cysT-tRNA + 24 EF-Tu.GTP.gln1-tRNA + 30 EF-Tu.GTP.gln2-tRNA + 102 EF-Tu.GTP.glu1-tRNA + 54 EF-Tu.GTP.gly1-tRNA + 6 EF-Tu.GTP.glyT-tRNA + 12 EF-Tu.GTP.glyU-tRNA + 36 EF-Tu.GTP.hisR-tRNA + 66 EF-Tu.GTP.ile1-tRNA + 54 EF-Tu.GTP.leu1-tRNA + 48 EF-Tu.GTP.leu2-tRNA + 24 EF-Tu.GTP.leuU-tRNA + 12 EF-Tu.GTP.leuW-tRNA + 30 EF-Tu.GTP.leuZ-tRNA + 42 EF-Tu.GTP.lys1-tRNA + 18 EF-Tu.GTP.met1-tRNA + 42 EF-Tu.GTP.phe1-tRNA + 18 EF-Tu.GTP.pro1-tRNA + 6 EF-Tu.GTP.pro2-tRNA + 30 EF-Tu.GTP.proM-tRNA + 18 EF-Tu.GTP.ser1-tRNA + 24 EF-Tu.GTP.ser3-tRNA + 6 EF-Tu.GTP.serT-tRNA + 24 EF-Tu.GTP.serV-tRNA + 30 EF-Tu.GTP.thr1-tRNA + 6 EF-Tu.GTP.thr2-tRNA + 12 EF-Tu.GTP.thr3-tRNA + 6 EF-Tu.GTP.trpT-tRNA + 12 EF-Tu.GTP.tyr1-tRNA + 72 EF-Tu.GTP.val1-tRNA + 12 EF-Tu.GTP.val2-tRNA + 36 EF-Tu.GTP.val3-tRNA + 6780 mg2 + rib_ini_b0910_6 -> rib_70_elo1_b0910_6_cplx. tl_elo_b0910_6_rib1, no gene assigned.
- 1350 H2O + rib_70_elo1_b0910_6_cplx -> 1350 EF-G.GDP + 1350 EF-Tu.GDP + 168 ala1_tRNA + 30 ala2_tRNA + 114 arg1_tRNA + 30 asn1_tRNA + 90 asp1_tRNA + 6 cysT_tRNA + 6 fmet_tRNA + 24 gln1_tRNA + 30 gln2_tRNA + 102 glu1_tRNA + 54 gly1_tRNA + 6 glyT_tRNA + 12 glyU_tRNA + 2700 H+ + 36 hisR_tRNA + 66 ile1_tRNA + 54 leu1_tRNA + 48 leu2_tRNA + 24 leuU_tRNA + 12 leuW_tRNA + 30 leuZ_tRNA + 42 lys1_tRNA + 18 met1_tRNA + 6780 mg2 + 42 phe1_tRNA + 2700 Phosphate + 18 pro1_tRNA + 6 pro2_tRNA + 30 proM_tRNA + rib_70_elo2_b0910_6_cplx + 18 ser1_tRNA + 24 ser3_tRNA + 6 serT_tRNA + 24 serV_tRNA + 30 thr1_tRNA + 6 thr2_tRNA + 12 thr3_tRNA + 6 trpT_tRNA + 12 tyr1_tRNA + 72 val1_tRNA + 12 val2_tRNA + 36 val3_tRNA. tl_elo_b0910_6_rib2, no gene assigned.
- 8896 EF-G.GTP + 688 EF-Tu.GTP.ala1-tRNA + 80 EF-Tu.GTP.ala2-tRNA + 480 EF-Tu.GTP.arg1-tRNA + 384 EF-Tu.GTP.asn1-tRNA + 672 EF-Tu.GTP.asp1-tRNA + 32 EF-Tu.GTP.cysT-tRNA + 208 EF-Tu.GTP.gln1-tRNA + 16 EF-Tu.GTP.gln2-tRNA + 960 EF-Tu.GTP.glu1-tRNA + 768 EF-Tu.GTP.gly1-tRNA + 128 EF-Tu.GTP.hisR-tRNA + 480 EF-Tu.GTP.ile1-tRNA + 624 EF-Tu.GTP.leu1-tRNA + 16 EF-Tu.GTP.leu2-tRNA + 64 EF-Tu.GTP.leuU-tRNA + 16 EF-Tu.GTP.leuZ-tRNA + 688 EF-Tu.GTP.lys1-tRNA + 80 EF-Tu.GTP.met1-tRNA + 272 EF-Tu.GTP.phe1-tRNA + 144 EF-Tu.GTP.pro1-tRNA + 16 EF-Tu.GTP.proM-tRNA + 192 EF-Tu.GTP.ser1-tRNA + 144 EF-Tu.GTP.ser2-tRNA + 64 EF-Tu.GTP.serV-tRNA + 192 EF-Tu.GTP.thr1-tRNA + 192 EF-Tu.GTP.thr2-tRNA + 16 EF-Tu.GTP.thr3-tRNA + 112 EF-Tu.GTP.trpT-tRNA + 96 EF-Tu.GTP.tyr1-tRNA + 288 EF-Tu.GTP.val1-tRNA + 16 EF-Tu.GTP.val2-tRNA + 768 EF-Tu.GTP.val3-tRNA + 44480 mg2 + rib_ini_b0911_16 -> rib_70_elo1_b0911_16_cplx. tl_elo_b0911_16_rib1, no gene assigned.
- 8880 H2O + rib_70_elo1_b0911_16_cplx -> 8880 EF-G.GDP + 8880 EF-Tu.GDP + 688 ala1_tRNA + 80 ala2_tRNA + 480 arg1_tRNA + 384 asn1_tRNA + 672 asp1_tRNA + 32 cysT_tRNA + 16 fmet_tRNA + 208 gln1_tRNA + 16 gln2_tRNA + 944 glu1_tRNA + 768 gly1_tRNA + 17760 H+ + 128 hisR_tRNA + 480 ile1_tRNA + 624 leu1_tRNA + 16 leu2_tRNA + 64 leuU_tRNA + 16 leuZ_tRNA + 688 lys1_tRNA + 80 met1_tRNA + 44480 mg2 + 272 phe1_tRNA + 17760 Phosphate + 144 pro1_tRNA + 16 proM_tRNA + rib_70_elo2_b0911_16_cplx + 192 ser1_tRNA + 144 ser2_tRNA + 64 serV_tRNA + 192 thr1_tRNA + 192 thr2_tRNA + 16 thr3_tRNA + 112 trpT_tRNA + 96 tyr1_tRNA + 288 val1_tRNA + 16 val2_tRNA + 768 val3_tRNA. tl_elo_b0911_16_rib2, no gene assigned.
- 556 EF-G.GTP + 43 EF-Tu.GTP.ala1-tRNA + 5 EF-Tu.GTP.ala2-tRNA + 30 EF-Tu.GTP.arg1-tRNA + 24 EF-Tu.GTP.asn1-tRNA + 42 EF-Tu.GTP.asp1-tRNA + 2 EF-Tu.GTP.cysT-tRNA + 13 EF-Tu.GTP.gln1-tRNA + EF-Tu.GTP.gln2-tRNA + 60 EF-Tu.GTP.glu1-tRNA + 48 EF-Tu.GTP.gly1-tRNA + 8 EF-Tu.GTP.hisR-tRNA + 30 EF-Tu.GTP.ile1-tRNA + 39 EF-Tu.GTP.leu1-tRNA + EF-Tu.GTP.leu2-tRNA + 4 EF-Tu.GTP.leuU-tRNA + EF-Tu.GTP.leuZ-tRNA + 43 EF-Tu.GTP.lys1-tRNA + 5 EF-Tu.GTP.met1-tRNA + 17 EF-Tu.GTP.phe1-tRNA + 9 EF-Tu.GTP.pro1-tRNA + EF-Tu.GTP.proM-tRNA + 12 EF-Tu.GTP.ser1-tRNA + 9 EF-Tu.GTP.ser2-tRNA + 4 EF-Tu.GTP.serV-tRNA + 12 EF-Tu.GTP.thr1-tRNA + 12 EF-Tu.GTP.thr2-tRNA + EF-Tu.GTP.thr3-tRNA + 7 EF-Tu.GTP.trpT-tRNA + 6 EF-Tu.GTP.tyr1-tRNA + 18 EF-Tu.GTP.val1-tRNA + EF-Tu.GTP.val2-tRNA + 48 EF-Tu.GTP.val3-tRNA + 2780 mg2 + rib_ini_b0911_1 -> rib_70_elo1_b0911_1_cplx. tl_elo_b0911_1_rib1, no gene assigned.
- 555 H2O + rib_70_elo1_b0911_1_cplx -> 555 EF-G.GDP + 555 EF-Tu.GDP + 43 ala1_tRNA + 5 ala2_tRNA + 30 arg1_tRNA + 24 asn1_tRNA + 42 asp1_tRNA + 2 cysT_tRNA + fmet_tRNA + 13 gln1_tRNA + gln2_tRNA + 59 glu1_tRNA + 48 gly1_tRNA + 1110 H+ + 8 hisR_tRNA + 30 ile1_tRNA + 39 leu1_tRNA + leu2_tRNA + 4 leuU_tRNA + leuZ_tRNA + 43 lys1_tRNA + 5 met1_tRNA + 2780 mg2 + 17 phe1_tRNA + 1110 Phosphate + 9 pro1_tRNA + proM_tRNA + rib_70_elo2_b0911_1_cplx + 12 ser1_tRNA + 9 ser2_tRNA + 4 serV_tRNA + 12 thr1_tRNA + 12 thr2_tRNA + thr3_tRNA + 7 trpT_tRNA + 6 tyr1_tRNA + 18 val1_tRNA + val2_tRNA + 48 val3_tRNA. tl_elo_b0911_1_rib2, no gene assigned.
- 17792 EF-G.GTP + 1376 EF-Tu.GTP.ala1-tRNA + 160 EF-Tu.GTP.ala2-tRNA + 960 EF-Tu.GTP.arg1-tRNA + 768 EF-Tu.GTP.asn1-tRNA + 1344 EF-Tu.GTP.asp1-tRNA + 64 EF-Tu.GTP.cysT-tRNA + 416 EF-Tu.GTP.gln1-tRNA + 32 EF-Tu.GTP.gln2-tRNA + 1920 EF-Tu.GTP.glu1-tRNA + 1536 EF-Tu.GTP.gly1-tRNA + 256 EF-Tu.GTP.hisR-tRNA + 960 EF-Tu.GTP.ile1-tRNA + 1248 EF-Tu.GTP.leu1-tRNA + 32 EF-Tu.GTP.leu2-tRNA + 128 EF-Tu.GTP.leuU-tRNA + 32 EF-Tu.GTP.leuZ-tRNA + 1376 EF-Tu.GTP.lys1-tRNA + 160 EF-Tu.GTP.met1-tRNA + 544 EF-Tu.GTP.phe1-tRNA + 288 EF-Tu.GTP.pro1-tRNA + 32 EF-Tu.GTP.proM-tRNA + 384 EF-Tu.GTP.ser1-tRNA + 288 EF-Tu.GTP.ser2-tRNA + 128 EF-Tu.GTP.serV-tRNA + 384 EF-Tu.GTP.thr1-tRNA + 384 EF-Tu.GTP.thr2-tRNA + 32 EF-Tu.GTP.thr3-tRNA + 224 EF-Tu.GTP.trpT-tRNA + 192 EF-Tu.GTP.tyr1-tRNA + 576 EF-Tu.GTP.val1-tRNA + 32 EF-Tu.GTP.val2-tRNA + 1536 EF-Tu.GTP.val3-tRNA + 88960 mg2 + rib_ini_b0911_32 -> rib_70_elo1_b0911_32_cplx. tl_elo_b0911_32_rib1, no gene assigned.
- 17760 H2O + rib_70_elo1_b0911_32_cplx -> 17760 EF-G.GDP + 17760 EF-Tu.GDP + 1376 ala1_tRNA + 160 ala2_tRNA + 960 arg1_tRNA + 768 asn1_tRNA + 1344 asp1_tRNA + 64 cysT_tRNA + 32 fmet_tRNA + 416 gln1_tRNA + 32 gln2_tRNA + 1888 glu1_tRNA + 1536 gly1_tRNA + 35520 H+ + 256 hisR_tRNA + 960 ile1_tRNA + 1248 leu1_tRNA + 32 leu2_tRNA + 128 leuU_tRNA + 32 leuZ_tRNA + 1376 lys1_tRNA + 160 met1_tRNA + 88960 mg2 + 544 phe1_tRNA + 35520 Phosphate + 288 pro1_tRNA + 32 proM_tRNA + rib_70_elo2_b0911_32_cplx + 384 ser1_tRNA + 288 ser2_tRNA + 128 serV_tRNA + 384 thr1_tRNA + 384 thr2_tRNA + 32 thr3_tRNA + 224 trpT_tRNA + 192 tyr1_tRNA + 576 val1_tRNA + 32 val2_tRNA + 1536 val3_tRNA. tl_elo_b0911_32_rib2, no gene assigned.
- 93 EF-G.GTP + 3 EF-Tu.GTP.ala1-tRNA + 4 EF-Tu.GTP.ala2-tRNA + 7 EF-Tu.GTP.arg1-tRNA + EF-Tu.GTP.argU-tRNA + 2 EF-Tu.GTP.asn1-tRNA + 3 EF-Tu.GTP.asp1-tRNA + 2 EF-Tu.GTP.gln1-tRNA + EF-Tu.GTP.gln2-tRNA + 10 EF-Tu.GTP.glu1-tRNA + 6 EF-Tu.GTP.gly1-tRNA + 2 EF-Tu.GTP.glyT-tRNA + 4 EF-Tu.GTP.hisR-tRNA + 4 EF-Tu.GTP.ile1-tRNA + EF-Tu.GTP.ile2-tRNA + 3 EF-Tu.GTP.leu1-tRNA + 2 EF-Tu.GTP.leu2-tRNA + 2 EF-Tu.GTP.leuU-tRNA + 8 EF-Tu.GTP.lys1-tRNA + 2 EF-Tu.GTP.met1-tRNA + 3 EF-Tu.GTP.phe1-tRNA + EF-Tu.GTP.pro1-tRNA + 2 EF-Tu.GTP.pro2-tRNA + EF-Tu.GTP.proL-tRNA + EF-Tu.GTP.proM-tRNA + EF-Tu.GTP.ser2-tRNA + 2 EF-Tu.GTP.ser3-tRNA + EF-Tu.GTP.serT-tRNA + EF-Tu.GTP.serV-tRNA + 3 EF-Tu.GTP.thr1-tRNA + 2 EF-Tu.GTP.thr2-tRNA + EF-Tu.GTP.thr3-tRNA + 3 EF-Tu.GTP.tyr1-tRNA + 2 EF-Tu.GTP.val1-tRNA + 2 EF-Tu.GTP.val3-tRNA + 465 mg2 + rib_ini_b0912_1 -> rib_70_elo1_b0912_1_cplx. tl_elo_b0912_1_rib1, no gene assigned.
- 92 H2O + rib_70_elo1_b0912_1_cplx -> 92 EF-G.GDP + 92 EF-Tu.GDP + 3 ala1_tRNA + 4 ala2_tRNA + 7 arg1_tRNA + argU_tRNA + 2 asn1_tRNA + 3 asp1_tRNA + fmet_tRNA + 2 gln1_tRNA + gln2_tRNA + 10 glu1_tRNA + 5 gly1_tRNA + 2 glyT_tRNA + 184 H+ + 4 hisR_tRNA + 4 ile1_tRNA + ile2_tRNA + 3 leu1_tRNA + 2 leu2_tRNA + 2 leuU_tRNA + 8 lys1_tRNA + 2 met1_tRNA + 465 mg2 + 3 phe1_tRNA + 184 Phosphate + pro1_tRNA + 2 pro2_tRNA + proL_tRNA + proM_tRNA + rib_70_elo2_b0912_1_cplx + ser2_tRNA + 2 ser3_tRNA + serT_tRNA + serV_tRNA + 3 thr1_tRNA + 2 thr2_tRNA + thr3_tRNA + 3 tyr1_tRNA + 2 val1_tRNA + 2 val3_tRNA. tl_elo_b0912_1_rib2, no gene assigned.
- 186 EF-G.GTP + 6 EF-Tu.GTP.ala1-tRNA + 8 EF-Tu.GTP.ala2-tRNA + 14 EF-Tu.GTP.arg1-tRNA + 2 EF-Tu.GTP.argU-tRNA + 4 EF-Tu.GTP.asn1-tRNA + 6 EF-Tu.GTP.asp1-tRNA + 4 EF-Tu.GTP.gln1-tRNA + 2 EF-Tu.GTP.gln2-tRNA + 20 EF-Tu.GTP.glu1-tRNA + 12 EF-Tu.GTP.gly1-tRNA + 4 EF-Tu.GTP.glyT-tRNA + 8 EF-Tu.GTP.hisR-tRNA + 8 EF-Tu.GTP.ile1-tRNA + 2 EF-Tu.GTP.ile2-tRNA + 6 EF-Tu.GTP.leu1-tRNA + 4 EF-Tu.GTP.leu2-tRNA + 4 EF-Tu.GTP.leuU-tRNA + 16 EF-Tu.GTP.lys1-tRNA + 4 EF-Tu.GTP.met1-tRNA + 6 EF-Tu.GTP.phe1-tRNA + 2 EF-Tu.GTP.pro1-tRNA + 4 EF-Tu.GTP.pro2-tRNA + 2 EF-Tu.GTP.proL-tRNA + 2 EF-Tu.GTP.proM-tRNA + 2 EF-Tu.GTP.ser2-tRNA + 4 EF-Tu.GTP.ser3-tRNA + 2 EF-Tu.GTP.serT-tRNA + 2 EF-Tu.GTP.serV-tRNA + 6 EF-Tu.GTP.thr1-tRNA + 4 EF-Tu.GTP.thr2-tRNA + 2 EF-Tu.GTP.thr3-tRNA + 6 EF-Tu.GTP.tyr1-tRNA + 4 EF-Tu.GTP.val1-tRNA + 4 EF-Tu.GTP.val3-tRNA + 930 mg2 + rib_ini_b0912_2 -> rib_70_elo1_b0912_2_cplx. tl_elo_b0912_2_rib1, no gene assigned.
- 184 H2O + rib_70_elo1_b0912_2_cplx -> 184 EF-G.GDP + 184 EF-Tu.GDP + 6 ala1_tRNA + 8 ala2_tRNA + 14 arg1_tRNA + 2 argU_tRNA + 4 asn1_tRNA + 6 asp1_tRNA + 2 fmet_tRNA + 4 gln1_tRNA + 2 gln2_tRNA + 20 glu1_tRNA + 10 gly1_tRNA + 4 glyT_tRNA + 368 H+ + 8 hisR_tRNA + 8 ile1_tRNA + 2 ile2_tRNA + 6 leu1_tRNA + 4 leu2_tRNA + 4 leuU_tRNA + 16 lys1_tRNA + 4 met1_tRNA + 930 mg2 + 6 phe1_tRNA + 368 Phosphate + 2 pro1_tRNA + 4 pro2_tRNA + 2 proL_tRNA + 2 proM_tRNA + rib_70_elo2_b0912_2_cplx + 2 ser2_tRNA + 4 ser3_tRNA + 2 serT_tRNA + 2 serV_tRNA + 6 thr1_tRNA + 4 thr2_tRNA + 2 thr3_tRNA + 6 tyr1_tRNA + 4 val1_tRNA + 4 val3_tRNA. tl_elo_b0912_2_rib2, no gene assigned.
- 465 EF-G.GTP + 15 EF-Tu.GTP.ala1-tRNA + 20 EF-Tu.GTP.ala2-tRNA + 35 EF-Tu.GTP.arg1-tRNA + 5 EF-Tu.GTP.argU-tRNA + 10 EF-Tu.GTP.asn1-tRNA + 15 EF-Tu.GTP.asp1-tRNA + 10 EF-Tu.GTP.gln1-tRNA + 5 EF-Tu.GTP.gln2-tRNA + 50 EF-Tu.GTP.glu1-tRNA + 30 EF-Tu.GTP.gly1-tRNA + 10 EF-Tu.GTP.glyT-tRNA + 20 EF-Tu.GTP.hisR-tRNA + 20 EF-Tu.GTP.ile1-tRNA + 5 EF-Tu.GTP.ile2-tRNA + 15 EF-Tu.GTP.leu1-tRNA + 10 EF-Tu.GTP.leu2-tRNA + 10 EF-Tu.GTP.leuU-tRNA + 40 EF-Tu.GTP.lys1-tRNA + 10 EF-Tu.GTP.met1-tRNA + 15 EF-Tu.GTP.phe1-tRNA + 5 EF-Tu.GTP.pro1-tRNA + 10 EF-Tu.GTP.pro2-tRNA + 5 EF-Tu.GTP.proL-tRNA + 5 EF-Tu.GTP.proM-tRNA + 5 EF-Tu.GTP.ser2-tRNA + 10 EF-Tu.GTP.ser3-tRNA + 5 EF-Tu.GTP.serT-tRNA + 5 EF-Tu.GTP.serV-tRNA + 15 EF-Tu.GTP.thr1-tRNA + 10 EF-Tu.GTP.thr2-tRNA + 5 EF-Tu.GTP.thr3-tRNA + 15 EF-Tu.GTP.tyr1-tRNA + 10 EF-Tu.GTP.val1-tRNA + 10 EF-Tu.GTP.val3-tRNA + 2325 mg2 + rib_ini_b0912_5 -> rib_70_elo1_b0912_5_cplx. tl_elo_b0912_5_rib1, no gene assigned.
- 460 H2O + rib_70_elo1_b0912_5_cplx -> 460 EF-G.GDP + 460 EF-Tu.GDP + 15 ala1_tRNA + 20 ala2_tRNA + 35 arg1_tRNA + 5 argU_tRNA + 10 asn1_tRNA + 15 asp1_tRNA + 5 fmet_tRNA + 10 gln1_tRNA + 5 gln2_tRNA + 50 glu1_tRNA + 25 gly1_tRNA + 10 glyT_tRNA + 920 H+ + 20 hisR_tRNA + 20 ile1_tRNA + 5 ile2_tRNA + 15 leu1_tRNA + 10 leu2_tRNA + 10 leuU_tRNA + 40 lys1_tRNA + 10 met1_tRNA + 2325 mg2 + 15 phe1_tRNA + 920 Phosphate + 5 pro1_tRNA + 10 pro2_tRNA + 5 proL_tRNA + 5 proM_tRNA + rib_70_elo2_b0912_5_cplx + 5 ser2_tRNA + 10 ser3_tRNA + 5 serT_tRNA + 5 serV_tRNA + 15 thr1_tRNA + 10 thr2_tRNA + 5 thr3_tRNA + 15 tyr1_tRNA + 10 val1_tRNA + 10 val3_tRNA. tl_elo_b0912_5_rib2, no gene assigned.
- 753 EF-G.GTP + 52 EF-Tu.GTP.ala1-tRNA + 13 EF-Tu.GTP.ala2-tRNA + 24 EF-Tu.GTP.arg1-tRNA + 2 EF-Tu.GTP.argU-tRNA + EF-Tu.GTP.argW-tRNA + 4 EF-Tu.GTP.argX-tRNA + 20 EF-Tu.GTP.asn1-tRNA + 20 EF-Tu.GTP.asp1-tRNA + 14 EF-Tu.GTP.cysT-tRNA + 15 EF-Tu.GTP.gln1-tRNA + 35 EF-Tu.GTP.gln2-tRNA + 20 EF-Tu.GTP.glu1-tRNA + 27 EF-Tu.GTP.gly1-tRNA + 18 EF-Tu.GTP.glyT-tRNA + 15 EF-Tu.GTP.glyU-tRNA + 25 EF-Tu.GTP.hisR-tRNA + 44 EF-Tu.GTP.ile1-tRNA + 12 EF-Tu.GTP.ile2-tRNA + 31 EF-Tu.GTP.leu1-tRNA + 22 EF-Tu.GTP.leu2-tRNA + 27 EF-Tu.GTP.leuU-tRNA + 6 EF-Tu.GTP.leuW-tRNA + 22 EF-Tu.GTP.leuZ-tRNA + 17 EF-Tu.GTP.lys1-tRNA + 18 EF-Tu.GTP.met1-tRNA + 24 EF-Tu.GTP.phe1-tRNA + 14 EF-Tu.GTP.pro1-tRNA + 14 EF-Tu.GTP.pro2-tRNA + 9 EF-Tu.GTP.proL-tRNA + 7 EF-Tu.GTP.proM-tRNA + 4 EF-Tu.GTP.ser1-tRNA + 3 EF-Tu.GTP.ser2-tRNA + 6 EF-Tu.GTP.ser3-tRNA + 9 EF-Tu.GTP.serT-tRNA + 21 EF-Tu.GTP.serV-tRNA + 9 EF-Tu.GTP.thr1-tRNA + 8 EF-Tu.GTP.thr2-tRNA + 11 EF-Tu.GTP.thr3-tRNA + 8 EF-Tu.GTP.thrU-tRNA + 41 EF-Tu.GTP.trpT-tRNA + 16 EF-Tu.GTP.tyr1-tRNA + 21 EF-Tu.GTP.val1-tRNA + 8 EF-Tu.GTP.val2-tRNA + 16 EF-Tu.GTP.val3-tRNA + 3765 mg2 + rib_ini_b0913_1 -> rib_70_elo1_b0913_1_cplx. tl_elo_b0913_1_rib1, no gene assigned.
- 752 H2O + rib_70_elo1_b0913_1_cplx -> 752 EF-G.GDP + 752 EF-Tu.GDP + 52 ala1_tRNA + 13 ala2_tRNA + 24 arg1_tRNA + 2 argU_tRNA + argW_tRNA + 4 argX_tRNA + 20 asn1_tRNA + 20 asp1_tRNA + 14 cysT_tRNA + fmet_tRNA + 15 gln1_tRNA + 35 gln2_tRNA + 20 glu1_tRNA + 27 gly1_tRNA + 18 glyT_tRNA + 14 glyU_tRNA + 1504 H+ + 25 hisR_tRNA + 44 ile1_tRNA + 12 ile2_tRNA + 31 leu1_tRNA + 22 leu2_tRNA + 27 leuU_tRNA + 6 leuW_tRNA + 22 leuZ_tRNA + 17 lys1_tRNA + 18 met1_tRNA + 3765 mg2 + 24 phe1_tRNA + 1504 Phosphate + 14 pro1_tRNA + 14 pro2_tRNA + 9 proL_tRNA + 7 proM_tRNA + rib_70_elo2_b0913_1_cplx + 4 ser1_tRNA + 3 ser2_tRNA + 6 ser3_tRNA + 9 serT_tRNA + 21 serV_tRNA + 9 thr1_tRNA + 8 thr2_tRNA + 11 thr3_tRNA + 8 thrU_tRNA + 41 trpT_tRNA + 16 tyr1_tRNA + 21 val1_tRNA + 8 val2_tRNA + 16 val3_tRNA. tl_elo_b0913_1_rib2, no gene assigned.
- 16566 EF-G.GTP + 1144 EF-Tu.GTP.ala1-tRNA + 286 EF-Tu.GTP.ala2-tRNA + 528 EF-Tu.GTP.arg1-tRNA + 44 EF-Tu.GTP.argU-tRNA + 22 EF-Tu.GTP.argW-tRNA + 88 EF-Tu.GTP.argX-tRNA + 440 EF-Tu.GTP.asn1-tRNA + 440 EF-Tu.GTP.asp1-tRNA + 308 EF-Tu.GTP.cysT-tRNA + 330 EF-Tu.GTP.gln1-tRNA + 770 EF-Tu.GTP.gln2-tRNA + 440 EF-Tu.GTP.glu1-tRNA + 594 EF-Tu.GTP.gly1-tRNA + 396 EF-Tu.GTP.glyT-tRNA + 330 EF-Tu.GTP.glyU-tRNA + 550 EF-Tu.GTP.hisR-tRNA + 968 EF-Tu.GTP.ile1-tRNA + 264 EF-Tu.GTP.ile2-tRNA + 682 EF-Tu.GTP.leu1-tRNA + 484 EF-Tu.GTP.leu2-tRNA + 594 EF-Tu.GTP.leuU-tRNA + 132 EF-Tu.GTP.leuW-tRNA + 484 EF-Tu.GTP.leuZ-tRNA + 374 EF-Tu.GTP.lys1-tRNA + 396 EF-Tu.GTP.met1-tRNA + 528 EF-Tu.GTP.phe1-tRNA + 308 EF-Tu.GTP.pro1-tRNA + 308 EF-Tu.GTP.pro2-tRNA + 198 EF-Tu.GTP.proL-tRNA + 154 EF-Tu.GTP.proM-tRNA + 88 EF-Tu.GTP.ser1-tRNA + 66 EF-Tu.GTP.ser2-tRNA + 132 EF-Tu.GTP.ser3-tRNA + 198 EF-Tu.GTP.serT-tRNA + 462 EF-Tu.GTP.serV-tRNA + 198 EF-Tu.GTP.thr1-tRNA + 176 EF-Tu.GTP.thr2-tRNA + 242 EF-Tu.GTP.thr3-tRNA + 176 EF-Tu.GTP.thrU-tRNA + 902 EF-Tu.GTP.trpT-tRNA + 352 EF-Tu.GTP.tyr1-tRNA + 462 EF-Tu.GTP.val1-tRNA + 176 EF-Tu.GTP.val2-tRNA + 352 EF-Tu.GTP.val3-tRNA + 82830 mg2 + rib_ini_b0913_22 -> rib_70_elo1_b0913_22_cplx. tl_elo_b0913_22_rib1, no gene assigned.
- 16544 H2O + rib_70_elo1_b0913_22_cplx -> 16544 EF-G.GDP + 16544 EF-Tu.GDP + 1144 ala1_tRNA + 286 ala2_tRNA + 528 arg1_tRNA + 44 argU_tRNA + 22 argW_tRNA + 88 argX_tRNA + 440 asn1_tRNA + 440 asp1_tRNA + 308 cysT_tRNA + 22 fmet_tRNA + 330 gln1_tRNA + 770 gln2_tRNA + 440 glu1_tRNA + 594 gly1_tRNA + 396 glyT_tRNA + 308 glyU_tRNA + 33088 H+ + 550 hisR_tRNA + 968 ile1_tRNA + 264 ile2_tRNA + 682 leu1_tRNA + 484 leu2_tRNA + 594 leuU_tRNA + 132 leuW_tRNA + 484 leuZ_tRNA + 374 lys1_tRNA + 396 met1_tRNA + 82830 mg2 + 528 phe1_tRNA + 33088 Phosphate + 308 pro1_tRNA + 308 pro2_tRNA + 198 proL_tRNA + 154 proM_tRNA + rib_70_elo2_b0913_22_cplx + 88 ser1_tRNA + 66 ser2_tRNA + 132 ser3_tRNA + 198 serT_tRNA + 462 serV_tRNA + 198 thr1_tRNA + 176 thr2_tRNA + 242 thr3_tRNA + 176 thrU_tRNA + 902 trpT_tRNA + 352 tyr1_tRNA + 462 val1_tRNA + 176 val2_tRNA + 352 val3_tRNA. tl_elo_b0913_22_rib2, no gene assigned.
- 33132 EF-G.GTP + 2288 EF-Tu.GTP.ala1-tRNA + 572 EF-Tu.GTP.ala2-tRNA + 1056 EF-Tu.GTP.arg1-tRNA + 88 EF-Tu.GTP.argU-tRNA + 44 EF-Tu.GTP.argW-tRNA + 176 EF-Tu.GTP.argX-tRNA + 880 EF-Tu.GTP.asn1-tRNA + 880 EF-Tu.GTP.asp1-tRNA + 616 EF-Tu.GTP.cysT-tRNA + 660 EF-Tu.GTP.gln1-tRNA + 1540 EF-Tu.GTP.gln2-tRNA + 880 EF-Tu.GTP.glu1-tRNA + 1188 EF-Tu.GTP.gly1-tRNA + 792 EF-Tu.GTP.glyT-tRNA + 660 EF-Tu.GTP.glyU-tRNA + 1100 EF-Tu.GTP.hisR-tRNA + 1936 EF-Tu.GTP.ile1-tRNA + 528 EF-Tu.GTP.ile2-tRNA + 1364 EF-Tu.GTP.leu1-tRNA + 968 EF-Tu.GTP.leu2-tRNA + 1188 EF-Tu.GTP.leuU-tRNA + 264 EF-Tu.GTP.leuW-tRNA + 968 EF-Tu.GTP.leuZ-tRNA + 748 EF-Tu.GTP.lys1-tRNA + 792 EF-Tu.GTP.met1-tRNA + 1056 EF-Tu.GTP.phe1-tRNA + 616 EF-Tu.GTP.pro1-tRNA + 616 EF-Tu.GTP.pro2-tRNA + 396 EF-Tu.GTP.proL-tRNA + 308 EF-Tu.GTP.proM-tRNA + 176 EF-Tu.GTP.ser1-tRNA + 132 EF-Tu.GTP.ser2-tRNA + 264 EF-Tu.GTP.ser3-tRNA + 396 EF-Tu.GTP.serT-tRNA + 924 EF-Tu.GTP.serV-tRNA + 396 EF-Tu.GTP.thr1-tRNA + 352 EF-Tu.GTP.thr2-tRNA + 484 EF-Tu.GTP.thr3-tRNA + 352 EF-Tu.GTP.thrU-tRNA + 1804 EF-Tu.GTP.trpT-tRNA + 704 EF-Tu.GTP.tyr1-tRNA + 924 EF-Tu.GTP.val1-tRNA + 352 EF-Tu.GTP.val2-tRNA + 704 EF-Tu.GTP.val3-tRNA + 165660 mg2 + rib_ini_b0913_44 -> rib_70_elo1_b0913_44_cplx. tl_elo_b0913_44_rib1, no gene assigned.
- 33088 H2O + rib_70_elo1_b0913_44_cplx -> 33088 EF-G.GDP + 33088 EF-Tu.GDP + 2288 ala1_tRNA + 572 ala2_tRNA + 1056 arg1_tRNA + 88 argU_tRNA + 44 argW_tRNA + 176 argX_tRNA + 880 asn1_tRNA + 880 asp1_tRNA + 616 cysT_tRNA + 44 fmet_tRNA + 660 gln1_tRNA + 1540 gln2_tRNA + 880 glu1_tRNA + 1188 gly1_tRNA + 792 glyT_tRNA + 616 glyU_tRNA + 66176 H+ + 1100 hisR_tRNA + 1936 ile1_tRNA + 528 ile2_tRNA + 1364 leu1_tRNA + 968 leu2_tRNA + 1188 leuU_tRNA + 264 leuW_tRNA + 968 leuZ_tRNA + 748 lys1_tRNA + 792 met1_tRNA + 165660 mg2 + 1056 phe1_tRNA + 66176 Phosphate + 616 pro1_tRNA + 616 pro2_tRNA + 396 proL_tRNA + 308 proM_tRNA + rib_70_elo2_b0913_44_cplx + 176 ser1_tRNA + 132 ser2_tRNA + 264 ser3_tRNA + 396 serT_tRNA + 924 serV_tRNA + 396 thr1_tRNA + 352 thr2_tRNA + 484 thr3_tRNA + 352 thrU_tRNA + 1804 trpT_tRNA + 704 tyr1_tRNA + 924 val1_tRNA + 352 val2_tRNA + 704 val3_tRNA. tl_elo_b0913_44_rib2, no gene assigned.
- 9877 EF-G.GTP + 646 EF-Tu.GTP.ala1-tRNA + 170 EF-Tu.GTP.ala2-tRNA + 629 EF-Tu.GTP.arg1-tRNA + 17 EF-Tu.GTP.argX-tRNA + 357 EF-Tu.GTP.asn1-tRNA + 510 EF-Tu.GTP.asp1-tRNA + 34 EF-Tu.GTP.cysT-tRNA + 340 EF-Tu.GTP.gln1-tRNA + 85 EF-Tu.GTP.gln2-tRNA + 476 EF-Tu.GTP.glu1-tRNA + 510 EF-Tu.GTP.gly1-tRNA + 68 EF-Tu.GTP.glyT-tRNA + 68 EF-Tu.GTP.glyU-tRNA + 153 EF-Tu.GTP.hisR-tRNA + 799 EF-Tu.GTP.ile1-tRNA + 595 EF-Tu.GTP.leu1-tRNA + 170 EF-Tu.GTP.leu2-tRNA + 187 EF-Tu.GTP.leuU-tRNA + 68 EF-Tu.GTP.leuZ-tRNA + 391 EF-Tu.GTP.lys1-tRNA + 425 EF-Tu.GTP.met1-tRNA + 391 EF-Tu.GTP.phe1-tRNA + 119 EF-Tu.GTP.pro1-tRNA + 34 EF-Tu.GTP.pro2-tRNA + 68 EF-Tu.GTP.proM-tRNA + 119 EF-Tu.GTP.ser1-tRNA + 204 EF-Tu.GTP.ser2-tRNA + 170 EF-Tu.GTP.ser3-tRNA + 119 EF-Tu.GTP.serT-tRNA + 238 EF-Tu.GTP.serV-tRNA + 306 EF-Tu.GTP.thr1-tRNA + 85 EF-Tu.GTP.thr2-tRNA + 170 EF-Tu.GTP.thr3-tRNA + 51 EF-Tu.GTP.thrU-tRNA + 85 EF-Tu.GTP.trpT-tRNA + 221 EF-Tu.GTP.tyr1-tRNA + 408 EF-Tu.GTP.val1-tRNA + 136 EF-Tu.GTP.val2-tRNA + 255 EF-Tu.GTP.val3-tRNA + 49385 mg2 + rib_ini_b0914_17 -> rib_70_elo1_b0914_17_cplx. tl_elo_b0914_17_rib1, no gene assigned.
- 9860 H2O + rib_70_elo1_b0914_17_cplx -> 9860 EF-G.GDP + 9860 EF-Tu.GDP + 646 ala1_tRNA + 170 ala2_tRNA + 629 arg1_tRNA + 17 argX_tRNA + 357 asn1_tRNA + 510 asp1_tRNA + 34 cysT_tRNA + 17 fmet_tRNA + 340 gln1_tRNA + 68 gln2_tRNA + 476 glu1_tRNA + 510 gly1_tRNA + 68 glyT_tRNA + 68 glyU_tRNA + 19720 H+ + 153 hisR_tRNA + 799 ile1_tRNA + 595 leu1_tRNA + 170 leu2_tRNA + 187 leuU_tRNA + 68 leuZ_tRNA + 391 lys1_tRNA + 425 met1_tRNA + 49385 mg2 + 391 phe1_tRNA + 19720 Phosphate + 119 pro1_tRNA + 34 pro2_tRNA + 68 proM_tRNA + rib_70_elo2_b0914_17_cplx + 119 ser1_tRNA + 204 ser2_tRNA + 170 ser3_tRNA + 119 serT_tRNA + 238 serV_tRNA + 306 thr1_tRNA + 85 thr2_tRNA + 170 thr3_tRNA + 51 thrU_tRNA + 85 trpT_tRNA + 221 tyr1_tRNA + 408 val1_tRNA + 136 val2_tRNA + 255 val3_tRNA. tl_elo_b0914_17_rib2, no gene assigned.
- 581 EF-G.GTP + 38 EF-Tu.GTP.ala1-tRNA + 10 EF-Tu.GTP.ala2-tRNA + 37 EF-Tu.GTP.arg1-tRNA + EF-Tu.GTP.argX-tRNA + 21 EF-Tu.GTP.asn1-tRNA + 30 EF-Tu.GTP.asp1-tRNA + 2 EF-Tu.GTP.cysT-tRNA + 20 EF-Tu.GTP.gln1-tRNA + 5 EF-Tu.GTP.gln2-tRNA + 28 EF-Tu.GTP.glu1-tRNA + 30 EF-Tu.GTP.gly1-tRNA + 4 EF-Tu.GTP.glyT-tRNA + 4 EF-Tu.GTP.glyU-tRNA + 9 EF-Tu.GTP.hisR-tRNA + 47 EF-Tu.GTP.ile1-tRNA + 35 EF-Tu.GTP.leu1-tRNA + 10 EF-Tu.GTP.leu2-tRNA + 11 EF-Tu.GTP.leuU-tRNA + 4 EF-Tu.GTP.leuZ-tRNA + 23 EF-Tu.GTP.lys1-tRNA + 25 EF-Tu.GTP.met1-tRNA + 23 EF-Tu.GTP.phe1-tRNA + 7 EF-Tu.GTP.pro1-tRNA + 2 EF-Tu.GTP.pro2-tRNA + 4 EF-Tu.GTP.proM-tRNA + 7 EF-Tu.GTP.ser1-tRNA + 12 EF-Tu.GTP.ser2-tRNA + 10 EF-Tu.GTP.ser3-tRNA + 7 EF-Tu.GTP.serT-tRNA + 14 EF-Tu.GTP.serV-tRNA + 18 EF-Tu.GTP.thr1-tRNA + 5 EF-Tu.GTP.thr2-tRNA + 10 EF-Tu.GTP.thr3-tRNA + 3 EF-Tu.GTP.thrU-tRNA + 5 EF-Tu.GTP.trpT-tRNA + 13 EF-Tu.GTP.tyr1-tRNA + 24 EF-Tu.GTP.val1-tRNA + 8 EF-Tu.GTP.val2-tRNA + 15 EF-Tu.GTP.val3-tRNA + 2905 mg2 + rib_ini_b0914_1 -> rib_70_elo1_b0914_1_cplx. tl_elo_b0914_1_rib1, no gene assigned.
- 580 H2O + rib_70_elo1_b0914_1_cplx -> 580 EF-G.GDP + 580 EF-Tu.GDP + 38 ala1_tRNA + 10 ala2_tRNA + 37 arg1_tRNA + argX_tRNA + 21 asn1_tRNA + 30 asp1_tRNA + 2 cysT_tRNA + fmet_tRNA + 20 gln1_tRNA + 4 gln2_tRNA + 28 glu1_tRNA + 30 gly1_tRNA + 4 glyT_tRNA + 4 glyU_tRNA + 1160 H+ + 9 hisR_tRNA + 47 ile1_tRNA + 35 leu1_tRNA + 10 leu2_tRNA + 11 leuU_tRNA + 4 leuZ_tRNA + 23 lys1_tRNA + 25 met1_tRNA + 2905 mg2 + 23 phe1_tRNA + 1160 Phosphate + 7 pro1_tRNA + 2 pro2_tRNA + 4 proM_tRNA + rib_70_elo2_b0914_1_cplx + 7 ser1_tRNA + 12 ser2_tRNA + 10 ser3_tRNA + 7 serT_tRNA + 14 serV_tRNA + 18 thr1_tRNA + 5 thr2_tRNA + 10 thr3_tRNA + 3 thrU_tRNA + 5 trpT_tRNA + 13 tyr1_tRNA + 24 val1_tRNA + 8 val2_tRNA + 15 val3_tRNA. tl_elo_b0914_1_rib2, no gene assigned.
- 19754 EF-G.GTP + 1292 EF-Tu.GTP.ala1-tRNA + 340 EF-Tu.GTP.ala2-tRNA + 1258 EF-Tu.GTP.arg1-tRNA + 34 EF-Tu.GTP.argX-tRNA + 714 EF-Tu.GTP.asn1-tRNA + 1020 EF-Tu.GTP.asp1-tRNA + 68 EF-Tu.GTP.cysT-tRNA + 680 EF-Tu.GTP.gln1-tRNA + 170 EF-Tu.GTP.gln2-tRNA + 952 EF-Tu.GTP.glu1-tRNA + 1020 EF-Tu.GTP.gly1-tRNA + 136 EF-Tu.GTP.glyT-tRNA + 136 EF-Tu.GTP.glyU-tRNA + 306 EF-Tu.GTP.hisR-tRNA + 1598 EF-Tu.GTP.ile1-tRNA + 1190 EF-Tu.GTP.leu1-tRNA + 340 EF-Tu.GTP.leu2-tRNA + 374 EF-Tu.GTP.leuU-tRNA + 136 EF-Tu.GTP.leuZ-tRNA + 782 EF-Tu.GTP.lys1-tRNA + 850 EF-Tu.GTP.met1-tRNA + 782 EF-Tu.GTP.phe1-tRNA + 238 EF-Tu.GTP.pro1-tRNA + 68 EF-Tu.GTP.pro2-tRNA + 136 EF-Tu.GTP.proM-tRNA + 238 EF-Tu.GTP.ser1-tRNA + 408 EF-Tu.GTP.ser2-tRNA + 340 EF-Tu.GTP.ser3-tRNA + 238 EF-Tu.GTP.serT-tRNA + 476 EF-Tu.GTP.serV-tRNA + 612 EF-Tu.GTP.thr1-tRNA + 170 EF-Tu.GTP.thr2-tRNA + 340 EF-Tu.GTP.thr3-tRNA + 102 EF-Tu.GTP.thrU-tRNA + 170 EF-Tu.GTP.trpT-tRNA + 442 EF-Tu.GTP.tyr1-tRNA + 816 EF-Tu.GTP.val1-tRNA + 272 EF-Tu.GTP.val2-tRNA + 510 EF-Tu.GTP.val3-tRNA + 98770 mg2 + rib_ini_b0914_34 -> rib_70_elo1_b0914_34_cplx. tl_elo_b0914_34_rib1, no gene assigned.
- 19720 H2O + rib_70_elo1_b0914_34_cplx -> 19720 EF-G.GDP + 19720 EF-Tu.GDP + 1292 ala1_tRNA + 340 ala2_tRNA + 1258 arg1_tRNA + 34 argX_tRNA + 714 asn1_tRNA + 1020 asp1_tRNA + 68 cysT_tRNA + 34 fmet_tRNA + 680 gln1_tRNA + 136 gln2_tRNA + 952 glu1_tRNA + 1020 gly1_tRNA + 136 glyT_tRNA + 136 glyU_tRNA + 39440 H+ + 306 hisR_tRNA + 1598 ile1_tRNA + 1190 leu1_tRNA + 340 leu2_tRNA + 374 leuU_tRNA + 136 leuZ_tRNA + 782 lys1_tRNA + 850 met1_tRNA + 98770 mg2 + 782 phe1_tRNA + 39440 Phosphate + 238 pro1_tRNA + 68 pro2_tRNA + 136 proM_tRNA + rib_70_elo2_b0914_34_cplx + 238 ser1_tRNA + 408 ser2_tRNA + 340 ser3_tRNA + 238 serT_tRNA + 476 serV_tRNA + 612 thr1_tRNA + 170 thr2_tRNA + 340 thr3_tRNA + 102 thrU_tRNA + 170 trpT_tRNA + 442 tyr1_tRNA + 816 val1_tRNA + 272 val2_tRNA + 510 val3_tRNA. tl_elo_b0914_34_rib2, no gene assigned.
- 6213 EF-G.GTP + 475 EF-Tu.GTP.ala1-tRNA + 133 EF-Tu.GTP.ala2-tRNA + 342 EF-Tu.GTP.arg1-tRNA + 57 EF-Tu.GTP.argX-tRNA + 152 EF-Tu.GTP.asn1-tRNA + 304 EF-Tu.GTP.asp1-tRNA + 95 EF-Tu.GTP.cysT-tRNA + 171 EF-Tu.GTP.gln1-tRNA + 114 EF-Tu.GTP.gln2-tRNA + 266 EF-Tu.GTP.glu1-tRNA + 418 EF-Tu.GTP.gly1-tRNA + 38 EF-Tu.GTP.glyT-tRNA + 114 EF-Tu.GTP.glyU-tRNA + 133 EF-Tu.GTP.hisR-tRNA + 247 EF-Tu.GTP.ile1-tRNA + 266 EF-Tu.GTP.leu1-tRNA + 209 EF-Tu.GTP.leu2-tRNA + 114 EF-Tu.GTP.leuU-tRNA + 57 EF-Tu.GTP.leuW-tRNA + 76 EF-Tu.GTP.leuZ-tRNA + 247 EF-Tu.GTP.lys1-tRNA + 95 EF-Tu.GTP.met1-tRNA + 76 EF-Tu.GTP.phe1-tRNA + 171 EF-Tu.GTP.pro1-tRNA + 114 EF-Tu.GTP.pro2-tRNA + 57 EF-Tu.GTP.proL-tRNA + 57 EF-Tu.GTP.proM-tRNA + 38 EF-Tu.GTP.ser1-tRNA + 114 EF-Tu.GTP.ser2-tRNA + 57 EF-Tu.GTP.ser3-tRNA + 19 EF-Tu.GTP.serT-tRNA + 76 EF-Tu.GTP.serV-tRNA + 114 EF-Tu.GTP.thr1-tRNA + 38 EF-Tu.GTP.thr2-tRNA + 76 EF-Tu.GTP.thr3-tRNA + 38 EF-Tu.GTP.thrU-tRNA + 171 EF-Tu.GTP.trpT-tRNA + 133 EF-Tu.GTP.tyr1-tRNA + 418 EF-Tu.GTP.val1-tRNA + 152 EF-Tu.GTP.val2-tRNA + 171 EF-Tu.GTP.val3-tRNA + 31065 mg2 + rib_ini_b0915_19 -> rib_70_elo1_b0915_19_cplx. tl_elo_b0915_19_rib1, no gene assigned.
- 6194 H2O + rib_70_elo1_b0915_19_cplx -> 6194 EF-G.GDP + 6194 EF-Tu.GDP + 475 ala1_tRNA + 133 ala2_tRNA + 342 arg1_tRNA + 57 argX_tRNA + 133 asn1_tRNA + 304 asp1_tRNA + 95 cysT_tRNA + 19 fmet_tRNA + 171 gln1_tRNA + 114 gln2_tRNA + 266 glu1_tRNA + 418 gly1_tRNA + 38 glyT_tRNA + 114 glyU_tRNA + 12388 H+ + 133 hisR_tRNA + 247 ile1_tRNA + 266 leu1_tRNA + 209 leu2_tRNA + 114 leuU_tRNA + 57 leuW_tRNA + 76 leuZ_tRNA + 247 lys1_tRNA + 95 met1_tRNA + 31065 mg2 + 76 phe1_tRNA + 12388 Phosphate + 171 pro1_tRNA + 114 pro2_tRNA + 57 proL_tRNA + 57 proM_tRNA + rib_70_elo2_b0915_19_cplx + 38 ser1_tRNA + 114 ser2_tRNA + 57 ser3_tRNA + 19 serT_tRNA + 76 serV_tRNA + 114 thr1_tRNA + 38 thr2_tRNA + 76 thr3_tRNA + 38 thrU_tRNA + 171 trpT_tRNA + 133 tyr1_tRNA + 418 val1_tRNA + 152 val2_tRNA + 171 val3_tRNA. tl_elo_b0915_19_rib2, no gene assigned.